One subsystem of Model Exported from COBRA Toolbox (sysbiolux/ISB705MetabolicNetworkModeling), a genome-scale metabolic model of Arabidopsis thaliana: 3 reactions and 2 genes.

reaction | equation | compartment | EC | gene rule | PMID
2-Isopropylmalate hydro-lyase | (2S)-2-Isopropylmalate ⇌ 2-Isopropylmaleate + H2O_c | unknownCompartment3 | 4.2.1.33 | AT2G43090 | -
3-Isopropylmalate hydro-lyase | (2R,3S)-3-Isopropylmalate ⇌ 2-Isopropylmaleate + H2O_c | unknownCompartment3 | 4.2.1.33 | AT2G43090 or IIL1 [AT4G13430] | -
non enzymatic reaction (spontaneous) | (2S)-2-Isopropyl-3-oxosuccinate → 4-Methyl-2-oxopentanoate + CO2_c | unknownCompartment3 | - | - | -

Subsystem: &quot